Pathway: Biosynthesis of secondary metabolites - Phanerochaete carnosa (part 1 of 3)
KEGG pathway pco01110
Organism: Phanerochaete carnosa (Eukaryotes > Fungi > Basidiomycetes > Agaricomycetes)
Genes are placed on KEGG's reference pathway by orthology. The organism may not use every step.
Class: Pathway map

[Valine/isoleucine biosynthesis, pyruvate => valine / 2-oxobutanoate => isoleucine (module M00019, complete in this genome)]
1. Pyruvate <=> (S)-2-Acetolactate. (S)-2-Acetolactate + CO2 <=> 2 Pyruvate (R00226, EC 2.2.1.6). Catalysed by acetolactate synthase I/II/III large subunit: PHACADRAFT_255705; acetolactate synthase I/III small subunit: PHACADRAFT_258278.
2. (S)-2-Acetolactate <=> 3-Hydroxy-3-methyl-2-oxobutanoic acid (R05071, EC 1.1.1.86). Catalysed by ketol-acid reductoisomerase: PHACADRAFT_28840.
3. 3-Hydroxy-3-methyl-2-oxobutanoic acid <=> (R)-2,3-Dihydroxy-3-methylbutanoate. (R)-2,3-Dihydroxy-3-methylbutanoate + NADP+ <=> 3-Hydroxy-3-methyl-2-oxobutanoic acid + NADPH + H+ (R04440, EC 1.1.1.86). Catalysed by ketol-acid reductoisomerase: PHACADRAFT_28840.
  Alternative to steps 2-3: (S)-2-Acetolactate => (R)-2,3-Dihydroxy-3-methylbutanoate. (R)-2,3-Dihydroxy-3-methylbutanoate + NADP+ <=> (S)-2-Acetolactate + NADPH + H+ (R04439, EC 1.1.1.86). Catalysed by ketol-acid reductoisomerase: PHACADRAFT_28840.
4. (R)-2,3-Dihydroxy-3-methylbutanoate <=> 3-Methyl-2-oxobutanoic acid. (R)-2,3-Dihydroxy-3-methylbutanoate <=> 3-Methyl-2-oxobutanoic acid + H2O (R04441, EC 4.2.1.9). Catalysed by dihydroxy-acid dehydratase: PHACADRAFT_257968, PHACADRAFT_262219.
5. 3-Methyl-2-oxobutanoic acid <=> L-Valine. L-Valine + 2-Oxoglutarate <=> 3-Methyl-2-oxobutanoic acid + L-Glutamate (R01214, EC 2.6.1.42). Catalysed by branched-chain amino acid aminotransferase: PHACADRAFT_246709, PHACADRAFT_247124.
6. New starting compound: 2-Oxobutanoate <=> (S)-2-Aceto-2-hydroxybutanoate. Pyruvate + 2-Oxobutanoate <=> (S)-2-Aceto-2-hydroxybutanoate + CO2 (R08648, EC 2.2.1.6). Catalysed by acetolactate synthase I/II/III large subunit: PHACADRAFT_255705; acetolactate synthase I/III small subunit: PHACADRAFT_258278.
7. (S)-2-Aceto-2-hydroxybutanoate <=> (R)-3-Hydroxy-3-methyl-2-oxopentanoate (R05069, EC 1.1.1.86). Catalysed by ketol-acid reductoisomerase: PHACADRAFT_28840.
8. (R)-3-Hydroxy-3-methyl-2-oxopentanoate <=> (R)-2,3-Dihydroxy-3-methylpentanoate. (R)-2,3-Dihydroxy-3-methylpentanoate + NADP+ <=> (R)-3-Hydroxy-3-methyl-2-oxopentanoate + NADPH + H+ (R05068, EC 1.1.1.86). Catalysed by ketol-acid reductoisomerase: PHACADRAFT_28840.
9. (R)-2,3-Dihydroxy-3-methylpentanoate <=> (S)-3-Methyl-2-oxopentanoic acid. (R)-2,3-Dihydroxy-3-methylpentanoate <=> (S)-3-Methyl-2-oxopentanoic acid + H2O (R05070, EC 4.2.1.9). Catalysed by dihydroxy-acid dehydratase: PHACADRAFT_257968, PHACADRAFT_262219.
10. (S)-3-Methyl-2-oxopentanoic acid <=> L-Isoleucine. L-Isoleucine + 2-Oxoglutarate <=> (S)-3-Methyl-2-oxopentanoic acid + L-Glutamate (R02199, EC 2.6.1.42). Catalysed by branched-chain amino acid aminotransferase: PHACADRAFT_246709, PHACADRAFT_247124.

[Heme biosynthesis, animals and fungi, glycine => heme (module M00868, complete in this genome)]
1. Glycine <=> 5-Aminolevulinate. Succinyl-CoA + Glycine <=> 5-Aminolevulinate + CoA + CO2 (R00830, EC 2.3.1.37). Catalysed by 5-aminolevulinate synthase: PHACADRAFT_249961.
2. 5-Aminolevulinate <=> Porphobilinogen. 2 5-Aminolevulinate <=> Porphobilinogen + 2 H2O (R00036, EC 4.2.1.24). Catalysed by porphobilinogen synthase: PHACADRAFT_257440.
3. Porphobilinogen <=> Hydroxymethylbilane. 4 Porphobilinogen + H2O <=> Hydroxymethylbilane + 4 Ammonia (R00084, EC 2.5.1.61). Catalysed by hydroxymethylbilane synthase: PHACADRAFT_246225.
4. Hydroxymethylbilane <=> Uroporphyrinogen III. Hydroxymethylbilane <=> Uroporphyrinogen III + H2O (R03165, EC 4.2.1.75). Catalysed by uroporphyrinogen-III synthase: PHACADRAFT_149738.
5. Uroporphyrinogen III <=> Coproporphyrinogen III. Uroporphyrinogen III <=> Coproporphyrinogen III + 4 CO2 (R03197, EC 4.1.1.37). Catalysed by uroporphyrinogen decarboxylase: PHACADRAFT_250262.
6. Coproporphyrinogen III <=> Protoporphyrinogen IX. Coproporphyrinogen III + Oxygen <=> Protoporphyrinogen IX + 2 CO2 + 2 H2O (R03220, EC 1.3.3.3). Catalysed by coproporphyrinogen III oxidase: PHACADRAFT_254083, PHACADRAFT_265663.
7. Protoporphyrinogen IX <=> Protoporphyrin. Protoporphyrinogen IX + 3 Oxygen <=> Protoporphyrin + 3 Hydrogen peroxide (R03222, EC 1.3.3.4). Catalysed by protoporphyrinogen/coproporphyrinogen III oxidase: PHACADRAFT_182091.
8. Protoporphyrin <=> Heme. Protoporphyrin + Fe2+ <=> Heme + 2 H+ (R00310, EC 4.98.1.1). Catalysed by protoporphyrin/coproporphyrin ferrochelatase: PHACADRAFT_258323.

[Shikimate pathway, phosphoenolpyruvate + erythrose-4P => chorismate (module M00022, complete in this genome)]
1. Phosphoenolpyruvate + D-Erythrose 4-phosphate <=> 2-Dehydro-3-deoxy-D-arabino-heptonate 7-phosphate. Phosphoenolpyruvate + D-Erythrose 4-phosphate + H2O <=> 2-Dehydro-3-deoxy-D-arabino-heptonate 7-phosphate + Orthophosphate (R01826, EC 2.5.1.54). Catalysed by 3-deoxy-7-phosphoheptulonate synthase: PHACADRAFT_261128, PHACADRAFT_261685, PHACADRAFT_93861.
2. 2-Dehydro-3-deoxy-D-arabino-heptonate 7-phosphate <=> 3-Dehydroquinate. 2-Dehydro-3-deoxy-D-arabino-heptonate 7-phosphate <=> 3-Dehydroquinate + Orthophosphate (R03083, EC 4.2.3.4). Catalysed by pentafunctional AROM polypeptide: PHACADRAFT_210784.
3. 3-Dehydroquinate <=> 3-Dehydroshikimate. 3-Dehydroquinate <=> 3-Dehydroshikimate + H2O (R03084, EC 4.2.1.10). Catalysed by pentafunctional AROM polypeptide: PHACADRAFT_210784.
4. 3-Dehydroshikimate <=> Shikimate. Shikimate + NADP+ <=> 3-Dehydroshikimate + NADPH + H+ (R02413, EC 1.1.1.25). Catalysed by pentafunctional AROM polypeptide: PHACADRAFT_210784.
5. Shikimate <=> Shikimate 3-phosphate. ATP + Shikimate <=> ADP + Shikimate 3-phosphate (R02412, EC 2.7.1.71). Catalysed by pentafunctional AROM polypeptide: PHACADRAFT_210784.
6. Shikimate 3-phosphate <=> 5-O-(1-Carboxyvinyl)-3-phosphoshikimate. Phosphoenolpyruvate + Shikimate 3-phosphate <=> Orthophosphate + 5-O-(1-Carboxyvinyl)-3-phosphoshikimate (R03460, EC 2.5.1.19). Catalysed by pentafunctional AROM polypeptide: PHACADRAFT_210784.
7. 5-O-(1-Carboxyvinyl)-3-phosphoshikimate <=> Chorismate. 5-O-(1-Carboxyvinyl)-3-phosphoshikimate <=> Chorismate + Orthophosphate (R01714, EC 4.2.3.5). Catalysed by chorismate synthase: PHACADRAFT_246385.

[Tryptophan biosynthesis, chorismate => tryptophan (module M00023, complete in this genome)]
1. Chorismate <=> Anthranilate. Chorismate + Ammonia <=> Anthranilate + Pyruvate + H2O (R00985, EC 4.1.3.27). Catalysed by anthranilate synthase component I: PHACADRAFT_33618; anthranilate synthase / indole-3-glycerol phosphate synthase / phosphoribosylanthranilate isomerase: PHACADRAFT_259935. Alternatively: Chorismate + L-Glutamine <=> Anthranilate + Pyruvate + L-Glutamate (R00986, EC 4.1.3.27). Catalysed by anthranilate synthase component I: PHACADRAFT_33618; anthranilate synthase / indole-3-glycerol phosphate synthase / phosphoribosylanthranilate isomerase: PHACADRAFT_259935.
2. Anthranilate <=> N-(5-Phospho-D-ribosyl)anthranilate. N-(5-Phospho-D-ribosyl)anthranilate + Diphosphate <=> Anthranilate + 5-Phospho-alpha-D-ribose 1-diphosphate (R01073, EC 2.4.2.18). Catalysed by anthranilate phosphoribosyltransferase: PHACADRAFT_265950.
3. N-(5-Phospho-D-ribosyl)anthranilate <=> 1-(2-Carboxyphenylamino)-1-deoxy-D-ribulose 5-phosphate (R03509, EC 5.3.1.24). Catalysed by anthranilate synthase / indole-3-glycerol phosphate synthase / phosphoribosylanthranilate isomerase: PHACADRAFT_259935.
4. 1-(2-Carboxyphenylamino)-1-deoxy-D-ribulose 5-phosphate <=> Indoleglycerol phosphate. 1-(2-Carboxyphenylamino)-1-deoxy-D-ribulose 5-phosphate <=> Indoleglycerol phosphate + CO2 + H2O (R03508, EC 4.1.1.48). Catalysed by anthranilate synthase / indole-3-glycerol phosphate synthase / phosphoribosylanthranilate isomerase: PHACADRAFT_259935.
5. Indoleglycerol phosphate <=> L-Tryptophan. L-Serine + Indoleglycerol phosphate <=> L-Tryptophan + D-Glyceraldehyde 3-phosphate + H2O (R02722, EC 4.2.1.20). Catalysed by tryptophan synthase: PHACADRAFT_255387.

[Glyoxylate cycle (module M00012, complete in this genome)]
1. Acetyl-CoA + Oxaloacetate <=> Citrate. Citrate + CoA <=> Acetyl-CoA + H2O + Oxaloacetate (R00351, EC 2.3.3.1). Catalysed by citrate synthase: PHACADRAFT_171629, PHACADRAFT_173702, PHACADRAFT_251834.
2. Citrate <=> cis-Aconitate. Citrate <=> cis-Aconitate + H2O (R01325, EC 4.2.1.3). Catalysed by aconitate hydratase: PHACADRAFT_165434.
3. cis-Aconitate <=> Isocitrate. Isocitrate <=> cis-Aconitate + H2O (R01900, EC 4.2.1.3). Catalysed by aconitate hydratase: PHACADRAFT_165434.
4. Isocitrate <=> Glyoxylate. Isocitrate <=> Succinate + Glyoxylate (R00479, EC 4.1.3.1). Catalysed by isocitrate/methylisocitrate lyase: PHACADRAFT_204595, PHACADRAFT_262369.
5. Acetyl-CoA + Glyoxylate <=> (S)-Malate. (S)-Malate + CoA <=> Acetyl-CoA + H2O + Glyoxylate (R00472, EC 2.3.3.9). Catalysed by malate synthase: PHACADRAFT_257875.
6. (S)-Malate <=> Oxaloacetate. (S)-Malate + NAD+ <=> Oxaloacetate + NADH + H+ (R00342, EC 1.1.1.37). Catalysed by malate dehydrogenase: PHACADRAFT_249153, PHACADRAFT_261305.

[Threonine biosynthesis, aspartate => homoserine => threonine (module M00018, complete in this genome)]
1. L-Aspartate <=> 4-Phospho-L-aspartate. ATP + L-Aspartate <=> ADP + 4-Phospho-L-aspartate (R00480, EC 2.7.2.4). Catalysed by aspartate kinase: PHACADRAFT_253569.
2. 4-Phospho-L-aspartate <=> L-Aspartate 4-semialdehyde. L-Aspartate 4-semialdehyde + Orthophosphate + NADP+ <=> 4-Phospho-L-aspartate + NADPH + H+ (R02291, EC 1.2.1.11). Catalysed by aspartate-semialdehyde dehydrogenase: PHACADRAFT_250699.
3. L-Aspartate 4-semialdehyde <=> L-Homoserine. L-Homoserine + NAD+ <=> L-Aspartate 4-semialdehyde + NADH + H+ (R01773, EC 1.1.1.3). Catalysed by homoserine dehydrogenase: PHACADRAFT_251213. Alternatively: L-Homoserine + NADP+ <=> L-Aspartate 4-semialdehyde + NADPH + H+ (R01775, EC 1.1.1.3). Catalysed by homoserine dehydrogenase: PHACADRAFT_251213.
4. L-Homoserine <=> O-Phospho-L-homoserine. ATP + L-Homoserine <=> ADP + O-Phospho-L-homoserine (R01771, EC 2.7.1.39). Catalysed by homoserine kinase: PHACADRAFT_184102.
5. O-Phospho-L-homoserine <=> L-Threonine. O-Phospho-L-homoserine + H2O <=> L-Threonine + Orthophosphate (R01466, EC 4.2.3.1). Catalysed by threonine synthase: PHACADRAFT_119273.

[Leucine biosynthesis, 2-oxoisovalerate => 2-oxoisocaproate (module M00432, complete in this genome)]
1. 3-Methyl-2-oxobutanoic acid + Acetyl-CoA <=> alpha-Isopropylmalate. alpha-Isopropylmalate + CoA <=> Acetyl-CoA + 3-Methyl-2-oxobutanoic acid + H2O (R01213, EC 2.3.3.13). Catalysed by 2-isopropylmalate synthase: PHACADRAFT_255494.
2. alpha-Isopropylmalate <=> (2R,3S)-3-Isopropylmalate. alpha-Isopropylmalate <=> 2-Isopropylmaleate + H2O (R03968, EC 4.2.1.33). Catalysed by 3-isopropylmalate dehydratase: PHACADRAFT_250234. Then: (2R,3S)-3-Isopropylmalate <=> 2-Isopropylmaleate + H2O (R04001, EC 4.2.1.33). Catalysed by 3-isopropylmalate dehydratase: PHACADRAFT_250234.
3. (2R,3S)-3-Isopropylmalate => 4-Methyl-2-oxopentanoate. (2R,3S)-3-Isopropylmalate + NAD+ <=> (2S)-2-Isopropyl-3-oxosuccinate + NADH + H+ (R04426, EC 1.1.1.85). Catalysed by 3-isopropylmalate dehydrogenase: PHACADRAFT_249720. Then: 4-Methyl-2-oxopentanoate + CO2 <=> (2S)-2-Isopropyl-3-oxosuccinate (R01652). Non-enzymatic.

[Ergocalciferol biosynthesis, FPP => ergosterol/ergocalciferol (module M00102, partly present)]
1. trans,trans-Farnesyl diphosphate <=> Presqualene diphosphate. 2 trans,trans-Farnesyl diphosphate <=> Diphosphate + Presqualene diphosphate (R00702, EC 2.5.1.21). Catalysed by farnesyl-diphosphate farnesyltransferase: PHACADRAFT_264568.
2. Presqualene diphosphate <=> Squalene. Presqualene diphosphate + NADPH + H+ <=> Diphosphate + Squalene + NADP+ (R02872, EC 2.5.1.21). Catalysed by farnesyl-diphosphate farnesyltransferase: PHACADRAFT_264568.
3. Squalene <=> (S)-2,3-Epoxysqualene. Squalene + Oxygen + [Reduced NADPH---hemoprotein reductase] <=> (S)-2,3-Epoxysqualene + [Oxidized NADPH---hemoprotein reductase] + H2O (R02874, EC 1.14.14.17). Catalysed by squalene monooxygenase: PHACADRAFT_263119.
4. (S)-2,3-Epoxysqualene <=> Lanosterol. Reaction R03199. No gene is listed for this step.
5. Lanosterol <=> 4,4-Dimethyl-5alpha-cholesta-8,14,24-trien-3beta-ol. Lanosterol + 3 [Reduced NADPH---hemoprotein reductase] + 3 Oxygen <=> 4,4-Dimethyl-5alpha-cholesta-8,14,24-trien-3beta-ol + Formate + 3 [Oxidized NADPH---hemoprotein reductase] + 4 H2O (R05640, EC 1.14.14.154). Catalysed by sterol 14alpha-demethylase: PHACADRAFT_132187, PHACADRAFT_214862.
6. 4,4-Dimethyl-5alpha-cholesta-8,14,24-trien-3beta-ol <=> 14-Demethyllanosterol. 14-Demethyllanosterol + NADP+ <=> 4,4-Dimethyl-5alpha-cholesta-8,14,24-trien-3beta-ol + NADPH + H+ (R05639, EC 1.3.1.70). Catalysed by Delta14-sterol reductase: PHACADRAFT_265128.
7. 14-Demethyllanosterol <=> 4alpha-Methylzymosterol-4-carboxylate. 14-Demethyllanosterol + 6 Ferrocytochrome b5 + 3 Oxygen + 6 H+ <=> 4alpha-Methylzymosterol-4-carboxylate + 6 Ferricytochrome b5 + 4 H2O (R07509, EC 1.14.18.9). Catalysed by methylsterol monooxygenase: PHACADRAFT_263261.
8. 4alpha-Methylzymosterol-4-carboxylate <=> 3-Keto-4-methylzymosterol. 4alpha-Methylzymosterol-4-carboxylate + NADP+ <=> 3-Keto-4-methylzymosterol + NADPH + H+ + CO2 (R07494, EC 1.1.1.170). Catalysed by sterol-4alpha-carboxylate 3-dehydrogenase (decarboxylating): PHACADRAFT_265060.
9. 3-Keto-4-methylzymosterol <=> 4alpha-Methylzymosterol. Reaction R07495. No gene is listed for this step.
10. 4alpha-Methylzymosterol <=> 4alpha-Carboxy-5alpha-cholesta-8,24-dien-3beta-ol. 4alpha-Methylzymosterol + 6 Ferrocytochrome b5 + 3 Oxygen + 6 H+ <=> 4alpha-Carboxy-5alpha-cholesta-8,24-dien-3beta-ol + 6 Ferricytochrome b5 + 4 H2O (R12403, EC 1.14.18.9). Catalysed by methylsterol monooxygenase: PHACADRAFT_263261.
11. 4alpha-Carboxy-5alpha-cholesta-8,24-dien-3beta-ol <=> Zymosterone. 4alpha-Carboxy-5alpha-cholesta-8,24-dien-3beta-ol + NADP+ <=> Zymosterone + NADPH + H+ + CO2 (R12404, EC 1.1.1.170). Catalysed by sterol-4alpha-carboxylate 3-dehydrogenase (decarboxylating): PHACADRAFT_265060.
12. Zymosterone <=> Zymosterol. Reaction R12405. No gene is listed for this step.
13. Zymosterol <=> Fecosterol. S-Adenosyl-L-methionine + Zymosterol <=> S-Adenosyl-L-homocysteine + Fecosterol (R04427, EC 2.1.1.41). Catalysed by sterol 24-C-methyltransferase: PHACADRAFT_252042.
14. Fecosterol <=> Episterol (R07497). Catalysed by C-8 sterol isomerase: PHACADRAFT_148597, PHACADRAFT_206453, PHACADRAFT_251242.
15. Episterol <=> 5-Dehydroepisterol. Episterol + 2 Ferrocytochrome b5 + Oxygen + 2 H+ <=> 5-Dehydroepisterol + 2 Ferricytochrome b5 + 2 H2O (R07491, EC 1.14.19.20). Catalysed by Delta7-sterol 5-desaturase: PHACADRAFT_252075.
16. 5-Dehydroepisterol <=> Ergosta-5,7,22,24(28)-tetraen-3beta-ol. 5-Dehydroepisterol + NADPH + H+ + Oxygen <=> Ergosta-5,7,22,24(28)-tetraen-3beta-ol + NADP+ + 2 H2O (R07506, EC 1.14.19.41). Catalysed by sterol 22-desaturase: PHACADRAFT_246788.
17. Ergosta-5,7,22,24(28)-tetraen-3beta-ol <=> Ergosterol. Ergosterol + NADP+ <=> Ergosta-5,7,22,24(28)-tetraen-3beta-ol + NADPH + H+ (R05641, EC 1.3.1.71). Catalysed by Delta24(24(1))-sterol reductase: PHACADRAFT_129697.
18. Ergosterol => Vitamin D2. Ergosterol + hn <=> Vitamin D2 (R03677). Non-enzymatic.

[Histidine biosynthesis, PRPP => histidine (module M00026, partly present)]
1. 5-Phospho-alpha-D-ribose 1-diphosphate <=> 1-(5-Phospho-D-ribosyl)-ATP. 1-(5-Phospho-D-ribosyl)-ATP + Diphosphate <=> ATP + 5-Phospho-alpha-D-ribose 1-diphosphate (R01071, EC 2.4.2.17). Catalysed by ATP phosphoribosyltransferase: PHACADRAFT_265657.
2. 1-(5-Phospho-D-ribosyl)-ATP <=> Phosphoribosyl-AMP. 1-(5-Phospho-D-ribosyl)-ATP + H2O <=> Phosphoribosyl-AMP + Diphosphate (R04035, EC 3.6.1.31). Catalysed by phosphoribosyl-ATP pyrophosphohydrolase / phosphoribosyl-AMP cyclohydrolase / histidinol dehydrogenase: PHACADRAFT_113598.
3. Phosphoribosyl-AMP <=> 5-(5-Phospho-D-ribosylaminoformimino)-1-(5-phosphoribosyl)-imidazole-4-carboxamide. Phosphoribosyl-AMP + H2O <=> 5-(5-Phospho-D-ribosylaminoformimino)-1-(5-phosphoribosyl)-imidazole-4-carboxamide (R04037, EC 3.5.4.19). Catalysed by phosphoribosyl-ATP pyrophosphohydrolase / phosphoribosyl-AMP cyclohydrolase / histidinol dehydrogenase: PHACADRAFT_113598.
4. 5-(5-Phospho-D-ribosylaminoformimino)-1-(5-phosphoribosyl)-imidazole-4-carboxamide <=> N-(5'-Phospho-D-1'-ribulosylformimino)-5-amino-1-(5''-phospho-D-ribosyl)-4-imidazolecarboxamide (R04640, EC 5.3.1.16). Catalysed by phosphoribosylformimino-5-aminoimidazole carboxamide ribotide isomerase: PHACADRAFT_136930.
5. N-(5'-Phospho-D-1'-ribulosylformimino)-5-amino-1-(5''-phospho-D-ribosyl)-4-imidazolecarboxamide <=> D-erythro-1-(Imidazol-4-yl)glycerol 3-phosphate. N-(5'-Phospho-D-1'-ribulosylformimino)-5-amino-1-(5''-phospho-D-ribosyl)-4-imidazolecarboxamide + L-Glutamine <=> D-erythro-1-(Imidazol-4-yl)glycerol 3-phosphate + 1-(5'-Phosphoribosyl)-5-amino-4-imidazolecarboxamide + L-Glutamate (R04558, EC 4.3.2.10). Catalysed by imidazole glycerol-phosphate synthase: PHACADRAFT_168512.
6. D-erythro-1-(Imidazol-4-yl)glycerol 3-phosphate <=> 3-(Imidazol-4-yl)-2-oxopropyl phosphate. Reaction R03457. No gene is listed for this step.
7. 3-(Imidazol-4-yl)-2-oxopropyl phosphate <=> L-Histidinol phosphate. L-Histidinol phosphate + 2-Oxoglutarate <=> 3-(Imidazol-4-yl)-2-oxopropyl phosphate + L-Glutamate (R03243, EC 2.6.1.9). Catalysed by histidinol-phosphate aminotransferase: PHACADRAFT_254578.
8. L-Histidinol phosphate <=> L-Histidinol. L-Histidinol phosphate + H2O <=> L-Histidinol + Orthophosphate (R03013, EC 3.1.3.15). Catalysed by histidinol-phosphatase (PHP family): PHACADRAFT_91769.
9. L-Histidinol <=> L-Histidinal. L-Histidinol + NAD+ <=> L-Histidinal + NADH + H+ (R03012, EC 1.1.1.23). Catalysed by phosphoribosyl-ATP pyrophosphohydrolase / phosphoribosyl-AMP cyclohydrolase / histidinol dehydrogenase: PHACADRAFT_113598.
10. L-Histidinal <=> L-Histidine. L-Histidinal + H2O + NAD+ <=> L-Histidine + NADH + H+ (R01163, EC 1.1.1.23). Catalysed by phosphoribosyl-ATP pyrophosphohydrolase / phosphoribosyl-AMP cyclohydrolase / histidinol dehydrogenase: PHACADRAFT_113598.

[Siroheme biosynthesis, glutamyl-tRNA => siroheme (module M00846, partly present)]
1. L-Glutamyl-tRNA(Glu) <=> (S)-4-Amino-5-oxopentanoate. Reaction R04109. No gene is listed for this step.
2. (S)-4-Amino-5-oxopentanoate <=> 5-Aminolevulinate. Reaction R02272. No gene is listed for this step.
3. 5-Aminolevulinate <=> Porphobilinogen. Reaction R00036 (PHACADRAFT_257440), as in step 2 of module M00868.
4. Porphobilinogen <=> Hydroxymethylbilane. Reaction R00084 (PHACADRAFT_246225), as in step 3 of module M00868.
5. Hydroxymethylbilane <=> Uroporphyrinogen III. Reaction R03165 (PHACADRAFT_149738), as in step 4 of module M00868.
6. Uroporphyrinogen III <=> Precorrin 2. 2 S-Adenosyl-L-methionine + Uroporphyrinogen III <=> 2 S-Adenosyl-L-homocysteine + Precorrin 2 (R03194, EC 2.1.1.107). Catalysed by uroporphyrin-III C-methyltransferase: PHACADRAFT_112611.
7. Precorrin 2 <=> Sirohydrochlorin. Precorrin 2 + NAD+ <=> Sirohydrochlorin + NADH + H+ (R03947, EC 1.3.1.76). Catalysed by precorrin-2 dehydrogenase / sirohydrochlorin ferrochelatase: PHACADRAFT_256591.
8. Sirohydrochlorin <=> Siroheme. Siroheme + 2 H+ <=> Fe2+ + Sirohydrochlorin (R02864, EC 4.99.1.4). Catalysed by precorrin-2 dehydrogenase / sirohydrochlorin ferrochelatase: PHACADRAFT_256591.

[Pantothenate biosynthesis, valine/L-aspartate => pantothenate (module M00119, partly present)]
1. L-Valine <=> 3-Methyl-2-oxobutanoic acid. Reaction R01214 (PHACADRAFT_246709, PHACADRAFT_247124), as in step 5 of module M00019.
2. 3-Methyl-2-oxobutanoic acid <=> 2-Dehydropantoate. 5,10-Methylenetetrahydrofolate + 3-Methyl-2-oxobutanoic acid + H2O <=> Tetrahydrofolate + 2-Dehydropantoate (R01226, EC 2.1.2.11). Catalysed by 3-methyl-2-oxobutanoate hydroxymethyltransferase: PHACADRAFT_260006.
3. 2-Dehydropantoate <=> (R)-Pantoate. (R)-Pantoate + NADP+ <=> 2-Dehydropantoate + NADPH + H+ (R02472, EC 1.1.1.169). Catalysed by 2-dehydropantoate 2-reductase: PHACADRAFT_150148.
4. New starting compound: L-Aspartate <=> beta-Alanine. L-Aspartate <=> beta-Alanine + CO2 (R00489, EC 4.1.1.15). Catalysed by glutamate decarboxylase: PHACADRAFT_121497.
5. (R)-Pantoate + beta-Alanine <=> Pantothenate. Reaction R02473. No gene is listed for this step.

[C5 isoprenoid biosynthesis, mevalonate pathway (module M00095, partly present)]
1. Acetyl-CoA <=> Acetoacetyl-CoA. 2 Acetyl-CoA <=> CoA + Acetoacetyl-CoA (R00238, EC 2.3.1.16, 2.3.1.9). Catalysed by acetyl-CoA C-acetyltransferase: PHACADRAFT_250270; acetyl-CoA acyltransferase 1: PHACADRAFT_178902, PHACADRAFT_247312, PHACADRAFT_247831.
2. Acetoacetyl-CoA + Acetyl-CoA <=> (S)-3-Hydroxy-3-methylglutaryl-CoA. (S)-3-Hydroxy-3-methylglutaryl-CoA + CoA <=> Acetyl-CoA + H2O + Acetoacetyl-CoA (R01978, EC 2.3.3.10). Catalysed by hydroxymethylglutaryl-CoA synthase: PHACADRAFT_263982.
3. (S)-3-Hydroxy-3-methylglutaryl-CoA <=> (R)-Mevalonate. (R)-Mevalonate + CoA + 2 NADP+ <=> (S)-3-Hydroxy-3-methylglutaryl-CoA + 2 NADPH + 2 H+ (R02082, EC 1.1.1.34). Catalysed by hydroxymethylglutaryl-CoA reductase (NADPH): PHACADRAFT_201693, PHACADRAFT_202359, PHACADRAFT_207672, PHACADRAFT_253538, PHACADRAFT_253580.
4. (R)-Mevalonate <=> (R)-5-Phosphomevalonate. Reaction R02245. No gene is listed for this step.
5. (R)-5-Phosphomevalonate <=> (R)-5-Diphosphomevalonate. Reaction R03245. No gene is listed for this step.
6. (R)-5-Diphosphomevalonate <=> Isopentenyl diphosphate. Reaction R01121. No gene is listed for this step.
7. Isopentenyl diphosphate <=> Dimethylallyl diphosphate (R01123, EC 5.3.3.2). Catalysed by isopentenyl-diphosphate Delta-isomerase: PHACADRAFT_247410.

[Ornithine-ammonia cycle (module M00978, partly present)]
1. Ammonia <=> L-Glutamine. ATP + L-Glutamate + Ammonia <=> ADP + Orthophosphate + L-Glutamine (R00253, EC 6.3.1.2). Catalysed by glutamine synthetase: PHACADRAFT_143255, PHACADRAFT_249534.
2. L-Glutamine <=> Carbamoyl phosphate. 2 ATP + L-Glutamine + HCO3- + H2O <=> 2 ADP + Orthophosphate + L-Glutamate + Carbamoyl phosphate (R00575, EC 6.3.5.5). Catalysed by carbamoyl-phosphate synthase large subunit: PHACADRAFT_125136; carbamoyl-phosphate synthase small subunit: PHACADRAFT_258525; carbamoyl-phosphate synthase / aspartate carbamoyltransferase: PHACADRAFT_103993.
3. Carbamoyl phosphate <=> L-Citrulline. Reaction R01398. No gene is listed for this step.
4. L-Citrulline <=> N-(L-Arginino)succinate. ATP + L-Citrulline + L-Aspartate <=> AMP + Diphosphate + N-(L-Arginino)succinate (R01954, EC 6.3.4.5). Catalysed by argininosuccinate synthase: PHACADRAFT_263875.
5. N-(L-Arginino)succinate <=> L-Arginine. N-(L-Arginino)succinate <=> Fumarate + L-Arginine (R01086, EC 4.3.2.1). Catalysed by argininosuccinate lyase: PHACADRAFT_256131.
6. L-Arginine <=> CO2 + Ammonia. Reaction R13308. No gene is listed for this step.

[Phenylalanine biosynthesis, chorismate => phenylpyruvate => phenylalanine (module M00024, partly present)]
1. Chorismate <=> Prephenate (R01715, EC 5.4.99.5). Catalysed by chorismate mutase: PHACADRAFT_262224, PHACADRAFT_27093.
2. Prephenate <=> Phenylpyruvate. Reaction R01373. No gene is listed for this step.
3. Phenylpyruvate <=> L-Phenylalanine. L-Phenylalanine + 2-Oxoglutarate <=> Phenylpyruvate + L-Glutamate (R00694, EC 2.6.1.1, 2.6.1.5, 2.6.1.57, 2.6.1.9). Catalysed by histidinol-phosphate aminotransferase: PHACADRAFT_254578; aromatic amino acid aminotransferase I / 2-aminoadipate transaminase: PHACADRAFT_250454, PHACADRAFT_28172; aspartate aminotransferase, cytoplasmic: PHACADRAFT_256136; aspartate aminotransferase, mitochondrial: PHACADRAFT_134034.

[C10-C20 isoprenoid biosynthesis, bacteria (module M00364, partly present)]
1. Dimethylallyl diphosphate + Isopentenyl diphosphate <=> Geranyl diphosphate. Dimethylallyl diphosphate + Isopentenyl diphosphate <=> Diphosphate + Geranyl diphosphate (R01658, EC 2.5.1.1). Catalysed by farnesyl diphosphate synthase: PHACADRAFT_260435, PHACADRAFT_265218.
2. Geranyl diphosphate + Isopentenyl diphosphate <=> trans,trans-Farnesyl diphosphate. Geranyl diphosphate + Isopentenyl diphosphate <=> Diphosphate + trans,trans-Farnesyl diphosphate (R02003, EC 2.5.1.10). Catalysed by farnesyl diphosphate synthase: PHACADRAFT_260435, PHACADRAFT_265218.
3. trans,trans-Farnesyl diphosphate + Isopentenyl diphosphate <=> Geranylgeranyl diphosphate. Reaction R02061. No gene is listed for this step.

[Further reactions]
  Cycloartenol <=> 24-Methylidenecycloartanol. Cycloartenol + S-Adenosyl-L-methionine <=> 24-Methylidenecycloartanol + S-Adenosyl-L-homocysteine (R07481, EC 2.1.1.41). Catalysed by sterol 24-C-methyltransferase: PHACADRAFT_252042.
  Obtusifoliol <=> 4alpha-Methyl-5alpha-ergosta-8,14,24(28)-trien-3beta-ol. Obtusifoliol + 3 [Reduced NADPH---hemoprotein reductase] + 3 Oxygen <=> 4alpha-Methyl-5alpha-ergosta-8,14,24(28)-trien-3beta-ol + Formate + 3 [Oxidized NADPH---hemoprotein reductase] + 4 H2O (R05731, EC 1.14.14.154). Catalysed by sterol 14alpha-demethylase: PHACADRAFT_132187, PHACADRAFT_214862.
  4alpha-Methyl-5alpha-ergosta-8,14,24(28)-trien-3beta-ol <=> 4alpha-Methylfecosterol. 4alpha-Methyl-5alpha-ergosta-8,14,24(28)-trien-3beta-ol + NADPH + H+ <=> 4alpha-Methylfecosterol + NADP+ (R07483, EC 1.3.1.70). Catalysed by Delta14-sterol reductase: PHACADRAFT_265128.
  Delta7-Avenasterol <=> 5-Dehydroavenasterol. Delta7-Avenasterol + 2 Ferrocytochrome b5 + Oxygen + 2 H+ <=> 5-Dehydroavenasterol + 2 Ferricytochrome b5 + 2 H2O (R07486, EC 1.14.19.20). Catalysed by Delta7-sterol 5-desaturase: PHACADRAFT_252075.
  OPC8-CoA <=> trans-2-Enoyl-OPC8-CoA. OPC8-CoA + FAD <=> trans-2-Enoyl-OPC8-CoA + FADH2 (R07888, EC 1.3.3.6). Catalysed by acyl-CoA oxidase: PHACADRAFT_115441, PHACADRAFT_138443, PHACADRAFT_145387, PHACADRAFT_164229, PHACADRAFT_260805.
  3-Oxo-OPC8-CoA <=> OPC6-CoA. OPC6-CoA + Acetyl-CoA <=> CoA + 3-Oxo-OPC8-CoA (R07891, EC 2.3.1.16). Catalysed by acetyl-CoA acyltransferase 1: PHACADRAFT_178902, PHACADRAFT_247312, PHACADRAFT_247831.
  OPC6-CoA <=> trans-2-Enoyl-OPC6-CoA. OPC6-CoA + FAD <=> trans-2-Enoyl-OPC6-CoA + FADH2 (R07892, EC 1.3.3.6). Catalysed by acyl-CoA oxidase: PHACADRAFT_115441, PHACADRAFT_138443, PHACADRAFT_145387, PHACADRAFT_164229, PHACADRAFT_260805.
  3-Oxo-OPC6-CoA <=> OPC4-CoA. OPC4-CoA + Acetyl-CoA <=> CoA + 3-Oxo-OPC6-CoA (R07895, EC 2.3.1.16). Catalysed by acetyl-CoA acyltransferase 1: PHACADRAFT_178902, PHACADRAFT_247312, PHACADRAFT_247831.
  OPC4-CoA <=> trans-2-Enoyl-OPC4-CoA. OPC4-CoA + FAD <=> trans-2-Enoyl-OPC4-CoA + FADH2 (R07896, EC 1.3.3.6). Catalysed by acyl-CoA oxidase: PHACADRAFT_115441, PHACADRAFT_138443, PHACADRAFT_145387, PHACADRAFT_164229, PHACADRAFT_260805.
  3-Oxo-OPC4-CoA <=> (+)-7-Isojasmonic acid CoA. (+)-7-Isojasmonic acid CoA + Acetyl-CoA <=> CoA + 3-Oxo-OPC4-CoA (R07899, EC 2.3.1.16). Catalysed by acetyl-CoA acyltransferase 1: PHACADRAFT_178902, PHACADRAFT_247312, PHACADRAFT_247831.
  L-Phenylalanine <=> trans-Cinnamate. L-Phenylalanine <=> trans-Cinnamate + Ammonia (R00697, EC 4.3.1.24). Catalysed by phenylalanine ammonia-lyase: PHACADRAFT_130223, PHACADRAFT_213633, PHACADRAFT_213640, PHACADRAFT_213646, PHACADRAFT_259798.
  4-Coumarate <=> p-Coumaroyl-CoA. ATP + 4-Coumarate + CoA <=> AMP + Diphosphate + p-Coumaroyl-CoA (R01616, EC 6.2.1.12). Catalysed by 4-coumarate--CoA ligase: PHACADRAFT_125215, PHACADRAFT_168715, PHACADRAFT_197887, PHACADRAFT_204921, PHACADRAFT_205298, PHACADRAFT_211599, PHACADRAFT_247774, PHACADRAFT_260046.
  2,3-Dimethyl-5-phytylquinol <=> gamma-Tocopherol (R07502, EC 5.5.1.24). Catalysed by tocopherol cyclase: PHACADRAFT_254191.
  2-Methyl-6-phytylquinol <=> delta-Tocopherol (R07503, EC 5.5.1.24). Catalysed by tocopherol cyclase: PHACADRAFT_254191.
  6-Geranylgeranyl-2,3-dimethylbenzene-1,4-diol <=> gamma-Tocotrienol. gamma-Tocotrienol <=> 6-Geranylgeranyl-2,3-dimethylbenzene-1,4-diol (R10624, EC 5.5.1.24). Catalysed by tocopherol cyclase: PHACADRAFT_254191.
  6-Geranylgeranyl-2-methylbenzene-1,4-diol <=> delta-Tocotrienol. delta-Tocotrienol <=> 6-Geranylgeranyl-2-methylbenzene-1,4-diol (R10623, EC 5.5.1.24). Catalysed by tocopherol cyclase: PHACADRAFT_254191.
  L-Glutamate <=> L-Glutamyl-tRNA(Glu). tRNA(Glu) + L-Glutamate + ATP <=> L-Glutamyl-tRNA(Glu) + Diphosphate + AMP (R05578, EC 6.1.1.17). Catalysed by glutamyl-tRNA synthetase: PHACADRAFT_110265, PHACADRAFT_173184.
  Hydrogen peroxide <=> Oxygen. 2 Hydrogen peroxide <=> Oxygen + 2 H2O (R00009, EC 1.11.1.6). Catalysed by catalase: PHACADRAFT_132272, PHACADRAFT_254998, PHACADRAFT_259598, PHACADRAFT_84742.
  Glycine <=> L-Serine. 5,10-Methylenetetrahydrofolate + Glycine + H2O <=> Tetrahydrofolate + L-Serine (R00945, EC 2.1.2.1). Catalysed by glycine hydroxymethyltransferase: PHACADRAFT_254599.
  Hydroxypyruvate <=> D-Glycerate. D-Glycerate + NAD+ <=> Hydroxypyruvate + NADH + H+ (R01388, EC 1.1.1.26, 1.1.1.81). Catalysed by glyoxylate reductase: PHACADRAFT_259816; glyoxylate/hydroxypyruvate reductase: PHACADRAFT_253620.
